One subsystem of Lactobacillus rhamnosus strain Lrh5 (Tjmoutinho/Lactobacillus), a genome-scale metabolic model of Lacticaseibacillus rhamnosus: 7 reactions and 6 genes.
The model file names no subsystems; reactions are grouped by the subsystem or pathway that their identifiers have in BiGG, VMH, KEGG or MetaCyc, so a group may be only a fragment of its pathway.

reaction | equation | compartment | EC | gene rule | PMID
L-Tyrosine:2-oxoglutarate aminotransferase | 2-Oxoglutarate + L-Tyrosine <=> L-Glutamate + p-hydroxyphenylpyruvate | cytosol | 2.6.1.1, 2.6.1.5, 2.6.1.57 | (47715_._154_._peg_._2241 or 47715_._154_._peg_._2805) or (47715_._154_._peg_._1670 or 47715_._154_._peg_._1961) or (47715_._154_._peg_._1283 or 47715_._154_._peg_._711) | -
S-adenosyl-L-methionine:3-(all-trans-octaprenyl)benzene-1,2-diol 2-O-methyltransferase | S-Adenosyl-L-methionine + 2-Octaprenyl-6-hydroxyphenol => S-Adenosyl-homocysteine + H+ + 2-Octaprenyl-6-methoxyphenol | cytosol | 2.1.1.222 | - | -
all-trans-octaprenyl-diphosphate:4-hydroxybenzoate 3-octaprenyltransferase | 4-Hydroxybenzoate + Farnesylfarnesylgeraniol => PPi + H+ + 3-Octaprenyl-4-hydroxybenzoate | cytosol | 2.5.1.-, 2.5.1.39 | - | -
3-octaprenyl-4-hydroxybenzoate carboxy-lyase | H+ + 3-Octaprenyl-4-hydroxybenzoate => CO2 + 2-Octaprenylphenol | cytosol | 4.1.1.- | - | -
rxn03397_c | S-Adenosyl-L-methionine + 2-Octaprenyl-6-methoxy-1,4-benzoquinone => S-Adenosyl-homocysteine + H+ + 2-Octaprenyl-3-methyl-6-methoxy-1,4-benzoquinone | cytosol | 2.1.1.201 | - | -
2-Octaprenyl-3-methyl-6-methoxy-1,4-benzoquinone ,NADPH2:oxygen oxidoreductase | NADPH + O2 + H+ + 2-Octaprenyl-3-methyl-6-methoxy-1,4-benzoquinone => H2O + NADP + 2-Octaprenyl-3-methyl-5-hydroxy-6-methoxy-1,4-benzoquinone | cytosol | 1.14.13.- | - | -
3-demethylubiquinone-9 3-o-methyltransferase | S-Adenosyl-L-methionine + 2-Octaprenyl-3-methyl-5-hydroxy-6-methoxy-1,4-benzoquinone => S-Adenosyl-homocysteine + H+ + Ubiquinone-8 | cytosol | 2.1.1.64 | - | -

Genes: 47715_._154_._peg_._2241, 47715_._154_._peg_._2805, 47715_._154_._peg_._1670, 47715_._154_._peg_._1961, 47715_._154_._peg_._1283, 47715_._154_._peg_._711

Subsystem: Ubiquinone and other terpenoid-quinone biosynthesis